Flavonoid, isoflavonoid, and polyphenol metabolism in Helicobacter pylori Hp H 29
Subsystem of AGORA2 Helicobacter pylori Hp H 29, a genome-scale metabolic model of Helicobacter pylori Hp H 29, version 2.01. It holds 13 reactions and 8 genes.
Reactions are grouped by the subsystem they have in other AGORA2 strains.

1. Gamma-Coniceine reductase
   gamma-Coniceine + NADPH <=> Coniine + NADP+  (cytoplasm)
   Genes: WP_001169400.1

2. hydroxycinnamoyl-CoA:anthocyanidin 3,5-diglucoside 5-O-glucoside-6-O-hydroxycinnamoyltransferase
   Caffeoyl-CoA + Pelargonidin 3,5-di-beta-D-glucoside <=> CoA + H+ + Pelargonidin 3-glucoside 5-caffeoylglucoside  (cytoplasm)
   Genes: AYS19_RS03655

3. hydroxycinnamoyl-CoA:anthocyanidin 3,5-diglucoside 5-O-glucoside-6-O-hydroxycinnamoyltransferase
   Caffeoyl-CoA + Delphinidin 3,5-diglucoside <=> CoA + Delphinidin 3-glucoside 5-caffoyl-glucoside + H+  (cytoplasm)
   Genes: AYS19_RS03655

4. hydroxycinnamoyl-CoA:anthocyanidin 3,5-diglucoside 5-O-glucoside-6-O-hydroxycinnamoyltransferase
   4-coumaroyl-CoA(4-) + Pelargonidin 3,5-di-beta-D-glucoside <=> Pelargonidin 3-O-beta-D-glucoside 5-O-(6-coumaroyl-beta-D-glucoside) + CoA  (cytoplasm)
   Genes: AYS19_RS03655

5. hydroxycinnamoyl-CoA:anthocyanidin 3,5-diglucoside 5-O-glucoside-6-O-hydroxycinnamoyltransferase
   4-coumaroyl-CoA(4-) + Delphinidin 3,5-diglucoside <=> Delphinidin 3-O-beta-D-glucoside 5-O-(6-coumaroyl-beta-D-glucoside) + CoA  (cytoplasm)
   Genes: AYS19_RS03655

6. hydroxycinnamoyl-CoA:anthocyanidin 3,5-diglucoside 5-O-glucoside-6-O-hydroxycinnamoyltransferase
   Caffeoyl-CoA + Cyanin <=> Cyanidin 3-glucoside 5-caffeoylglucoside + CoA + H+  (cytoplasm)
   Genes: AYS19_RS03655

7. hydroxycinnamoyl-CoA:anthocyanidin 3,5-diglucoside 5-O-glucoside-6-O-hydroxycinnamoyltransferase
   4-coumaroyl-CoA(4-) + Cyanin <=> Cyanidin 3-O-beta-D-glucoside 5-O-(6-coumaroyl-beta-D-glucoside) + CoA  (cytoplasm)
   Genes: AYS19_RS03655

8. Malonyl-CoA:anthranilate N-malonyltransferase
   anthranilate + Malonyl-CoA <=> CoA + N-Malonylanthranilate  (cytoplasm)
   Genes: AYS19_RS03390

9. S-adenosyl-L-methionine:16-methoxy-2,3-dihydro-3-hydroxytabersonine N-methyltransferase
   16-Methoxy-2,3-dihydro-3-hydroxytabersonine + S-Adenosyl-L-methionine <=> S-Adenosyl-L-homocysteine + Deacetoxyvindoline + H+  (cytoplasm)
   Genes: WP_000062737.1 or AYS19_RS02330

10. S-Adenosyl-L-methionine:5,7,4-trihydroxyflavone 4-O-methyltransferase
   S-Adenosyl-L-methionine + Apigenin <=> Acacetin + S-Adenosyl-L-homocysteine + H+  (cytoplasm)
   Genes: AYS19_RS05005

11. (R)-mandelate:NAD+ 2-oxidoreductase
   NAD+ + (R)-Mandelate <=> Benzoylformate + H+ + NADH  (cytoplasm)
   Genes: AYS19_RS06060 or WP_000860894.1

12. (R)-(+)-Citronellal:NAD+ Oxidoreductase
   H2O + NAD+ + (R)-(+)-Citronellal <=> Citronellate + 2 H+ + NADH  (cytoplasm)
   Genes: WP_000860894.1 or AYS19_RS06060

13. (S)-(-)-Citronellal:NAD+ Oxidoreductase
   H2O + NAD+ + (S)-3,7-Dimethyloct-6-enal <=> Citronellate + 2 H+ + NADH  (cytoplasm)
   Genes: AYS19_RS06060 or WP_000860894.1